One subsystem of Gut microbiome atlas model msp_0084, a genome-scale metabolic model of Prevotella sp. RUG457 & sp. RUG782 & sp. CAG:386 (metagenomic species pangenome msp_0084): 23 reactions.
The model file names no subsystems; reactions are grouped by the subsystem or pathway that their identifiers have in BiGG, VMH, KEGG or MetaCyc, so a group may be only a fragment of its pathway.

- CoA + L-2-Amino-acetoacetate -> Acetyl-CoA + Glycine in the cytosol. Succinyl-CoA:glycine C-succinyl-transferase(decarboxylating) (EC 2.3.1.29, 2.3.1.37), no gene assigned.
- 2-Oxoglutarate + Glycine <-> L-Glutamate + Glyoxalate in the cytosol. Glycine:2-oxoglutarate aminotransferase (EC 2.6.1.4), no gene assigned.
- 2-Oxoglutarate + phosphoserine <-> L-Glutamate + 3-Phosphonooxypyruvate in the cytosol. 3-Phosphoserine:2-oxoglutarate aminotransferase (EC 2.6.1.52), no gene assigned.
- L-Glutamate + L-Aspartate4-semialdehyde <-> 2-Oxoglutarate + L-2,4-Diaminobutyrate in the cytosol. L-2,4-diaminobutyrate:2-oxoglutarate 4-aminotransferase (EC 2.6.1.76), no gene assigned.
- H+ + L-2,4-Diaminobutyrate -> CO2 + 1,3-Propanediamine in the cytosol. L-2,4-diaminobutanoate carboxy-lyase (EC 4.1.1.86), no gene assigned.
- NADH + H+ + 3-Phosphonooxypyruvate -> NAD + 3-Phosphoglycerate in the cytosol. 3-Phospho-D-glycerate:NAD+ 2-oxidoreductase (EC 1.1.1.95), no gene assigned.
- Glyoxalate + L-Serine <-> Glycine + Hydroxypyruvate in the cytosol. L-Serine:glyoxylate aminotransferase (EC 2.6.1.45), no gene assigned.
- Glycine + Acetaldehyde -> L-Threonine in the cytosol. L-Threonine acetaldehyde-lyase (EC 4.1.2.5), no gene assigned.
- L-Threonine -> NH3 + 2-Oxobutyrate in the cytosol. L-threonine ammonia-lyase (EC 4.3.1.19), no gene assigned.
- H2O + Glycine + 5-10-Methylenetetrahydrofolate <-> L-Serine + Tetrahydrofolate in the cytosol. 5,10-Methylenetetrahydrofolate:glycine hydroxymethyltransferase (EC 2.1.2.1), no gene assigned.
- L-Serine -> NH3 + Pyruvate in the cytosol. L-serine ammonia-lyase (EC 4.2.1.13, 4.3.1.15, 4.3.1.17, 4.3.1.19), no gene assigned.
- Pyruvate + L-Serine <-> L-Alanine + Hydroxypyruvate in the cytosol. L-Serine:pyruvate aminotransferase (EC 2.6.1.51), no gene assigned.
- L-Serine + Indoleglycerol phosphate -> H2O + L-Tryptophan + Glyceraldehyde3-phosphate in the cytosol. L-Serine hydro-lyase (adding indoleglycerol-phosphate) (EC 4.2.1.20), no gene assigned.
- L-Serine + CDP-diacylglycerol -> CMP + H+ + ps_BS in the cytosol. CDPdiacylglycerol:L-serine 3-O-phosphatidyltransferase (EC 2.7.8.8), no gene assigned.
- Tetrahydrofolate + S-Aminomethyldihydrolipoylprotein <-> NH3 + 5-10-Methylenetetrahydrofolate + Dihydrolipolprotein in the cytosol. S-aminomethyldihydrolipoylprotein:(6S)-tetrahydrofolate (EC 2.1.2.10), no gene assigned.
- NAD + Dihydrolipolprotein <-> NADH + H+ + Lipoylprotein in the cytosol. dihydrolipoylprotein:NAD+ oxidoreductase (EC 1.8.1.4), no gene assigned.
- Glycine + H+ + Lipoylprotein -> CO2 + S-Aminomethyldihydrolipoylprotein in the cytosol. glycine:lipoylprotein oxidoreductase (decarboxylating and (EC 1.4.4.2), no gene assigned.
- ATP + L-Aspartate + H+ <-> ADP + 4-Phospho-L-aspartate in the cytosol. ATP:L-aspartate 4-phosphotransferase (EC 2.7.2.4), no gene assigned.
- NADP + Phosphate + L-Aspartate4-semialdehyde <-> NADPH + 4-Phospho-L-aspartate in the cytosol. L-Aspartate-4-semialdehyde:NADP+ oxidoreductase (phosphorylating) (EC 1.2.1.11), no gene assigned.
- H2O + O-Phospho-L-homoserine -> Phosphate + H+ + L-Threonine in the cytosol. O-Phospho-L-homoserine phospho-lyase (adding water) (EC 4.2.3.1, 4.2.99.2), no gene assigned.
- NADH + H+ + L-Aspartate4-semialdehyde -> NAD + L-Homoserine in the cytosol. L-Homoserine:NAD+ oxidoreductase (EC 1.1.1.3), no gene assigned.
- NADPH + H+ + L-Aspartate4-semialdehyde -> NADP + L-Homoserine in the cytosol. L-Homoserine:NADP+ oxidoreductase (EC 1.1.1.3), no gene assigned.
- L-Allothreonine -> Glycine + Acetaldehyde in the cytosol. L-Allothreonine acetaldehyde-lyase (EC 4.1.2.5), no gene assigned.

Subsystem: Glycine, serine and threonine metabolism